187979.0 (lanl/friendlyNets): Glycolysis / Gluconeogenesis
Organism: Mitsuokella jalaludinii
15 reactions and 19 genes.
The model file names no subsystems; reactions are grouped by the subsystem or pathway that their identifiers have in BiGG, VMH, KEGG or MetaCyc, so a group may be only a fragment of its pathway.

1. ATP:oxaloacetate carboxy-lyase (transphosphorylating;phosphoenolpyruvate-forming), EC 4.1.1.49
   Oxaloacetate + ATP -> CO2 + Phosphoenolpyruvate + ADP  (cytosol)
   Genes: pckA [WP_036376843.1]

2. 2-phospho-D-glycerate hydro-lyase (phosphoenolpyruvate-forming), EC 4.2.1.11
   2-Phospho-D-glycerate <-> H2O + Phosphoenolpyruvate  (cytosol)
   Genes: WP_270379668.1

3. ATP:pyruvate 2-O-phosphotransferase, EC 2.7.1.40
   ATP + Pyruvate -> ADP + Phosphoenolpyruvate + H+  (cytosol)
   Genes: WP_270527732.1

4. Salicin 6-phosphate glucohydrolase, EC 3.2.1.86
   H2O + Salicin-6P -> beta-D-Glucose 6-phosphate + Saligenin  (cytosol)
   Genes: WP_270527934.1 or WP_055161083.1 or WP_270528491.1

5. beta-D-Glucose 6-phosphate ketol-isomerase, EC 5.3.1.9
   beta-D-Glucose 6-phosphate <-> D-fructose-6-phosphate  (cytosol)
   Genes: WP_270528517.1

6. D-Glyceraldehyde-3-phosphate:NAD+ oxidoreductase(phosphorylating), EC 1.2.1.12, 1.2.1.59
   NAD + Phosphate + Glyceraldehyde3-phosphate <-> 1,3-Bisphospho-D-glycerate + NADH + H+  (cytosol)
   Genes: gap [WP_005841058.1]

7. ATP:3-phospho-D-glycerate 1-phosphotransferase, EC 2.7.2.3
   ATP + 3-Phosphoglycerate <-> ADP + 1,3-Bisphospho-D-glycerate  (cytosol)
   Genes: WP_005841061.1

8. D-glyceraldehyde-3-phosphate aldose-ketose-isomerase, EC 5.3.1.1
   Glyceraldehyde3-phosphate <-> Glycerone-phosphate  (cytosol)
   Genes: WP_270527986.1

9. Arbutin 6-phosphate glucohydrolase, EC 3.2.1.86
   H2O + Arbutin-6P -> Quinol + beta-D-Glucose 6-phosphate  (cytosol)
   Genes: WP_270527934.1 or WP_055161083.1 or WP_270528491.1

10. 2-Phospho-D-glycerate 2,3-phosphomutase, EC 5.4.2.1, 5.4.2.11, 5.4.2.12
   2-Phospho-D-glycerate <-> 3-Phosphoglycerate  (cytosol)
   Genes: WP_270527984.1

11. Ethanol:NAD+ oxidoreductase, EC 1.1.1.1, 1.1.1.71
   Ethanol + NAD <-> NADH + H+ + Acetaldehyde  (cytosol)
   Genes: WP_270527957.1 or QDI87_RS08535 [WP_036375828.1]

12. Acetaldehyde:NAD+ oxidoreductase, EC 1.2.1.3, 1.2.1.5
   H2O + NAD + Acetaldehyde -> NADH + Acetate + 2 H+  (cytosol)
   Genes: WP_270527971.1

13. Acetaldehyde:NADP+ oxidoreductase, EC 1.2.1.3, 1.2.1.4, 1.2.1.5
   H2O + NADP + Acetaldehyde <-> NADPH + Acetate + 2 H+  (cytosol)
   Genes: WP_270528673.1

14. pyruvate:thiamin diphosphate acetaldehydetransferase (decarboxylating), EC 1.2.4.1, 2.2.1.6, 4.1.1.1
   Pyruvate + TPP + H+ -> 2-Hydroxyethyl-ThPP + CO2  (cytosol)
   Genes: (ilvN [WP_036377419.1] or ilvN [WP_036374094.1]) and (WP_270527929.1 or ilvB [WP_270528158.1])

15. D-glucose 1-epimerase, EC 5.1.3.3
   D-Glucose <-> beta-D-Glucose  (cytosol)
   Genes: WP_270528633.1

Genes: pckA, WP_270527732.1, WP_270527934.1, WP_055161083.1, WP_270528491.1, gap, WP_270527971.1, WP_270528517.1, WP_270527986.1, WP_005841061.1, WP_270527984.1, WP_270527957.1, QDI87_RS08535, ilvN, WP_270527929.1, ilvB, WP_270379668.1, WP_270528673.1, WP_270528633.1